AGORA2 Bacillus velezensis UCMB5036: Nucleotide interconversion
Organism: Bacillus velezensis UCMB5036
55 reactions and 33 genes.

- 2,3-cyclic UMP(1-) + H2O -> 3-UMP(2-) + H+ in the cytosol. 2,3-Cyclic UMP 3-nucleotidohydrolase (EC 3.1.4.16), encoded by Bacillus_velezensis_UCMB5036__.RAST.CDS.745.
- 2,3-Cyclic CMP + H2O -> 3-cmp + H+ in the cytosol. 2,3-Cyclic CMP 3-nucleotidohydrolase (EC 3.1.4.16), encoded by Bacillus_velezensis_UCMB5036__.RAST.CDS.745.
- 2,3-Cyclic AMP + H2O -> 3-AMP(2-) + H+ in the cytosol. 2,3-Cyclic AMP 3-nucleotidohydrolase (EC 3.1.4.16), encoded by Bacillus_velezensis_UCMB5036__.RAST.CDS.745.
- 2,3-Cyclic GMP + H2O -> 3-GMP + H+ in the cytosol. 2,3-Cyclic GMP 3-nucleotidohydrolase (EC 3.1.4.16), encoded by Bacillus_velezensis_UCMB5036__.RAST.CDS.745.
- AMP + ATP <-> 2 ADP in the cytosol. Adenylate Kinase (EC 2.7.4.3), encoded by Bacillus_velezensis_UCMB5036__.RAST.CDS.141.
- AMP + triphosphate(5-) <-> ADP + Diphosphate in the cytosol. adenylate kinase (Inorganic triphosphate) (EC 2.7.4.3), encoded by Bacillus_velezensis_UCMB5036__.RAST.CDS.141.
- ATP -> 3,5-cyclic AMP(1-) + Diphosphate in the cytosol. Adenylate Cyclase (EC 4.6.1.1), encoded by Bacillus_velezensis_UCMB5036__.RAST.CDS.1106 or Bacillus_velezensis_UCMB5036__.RAST.CDS.1106.
- ADPribose + H2O -> AMP + 2 H+ + alpha-D-Ribose 5-phosphate in the cytosol. ADPribose Diphosphatase (EC 3.6.1.13), encoded by Bacillus_velezensis_UCMB5036__.RAST.CDS.2213.
- H2O + adenosine 3,5-bismonophosphate(4-) -> AMP + phosphate in the cytosol. 3, 5-Bisphosphate Nucleotidase (EC 3.1.3.7, 3.1.3.97), no gene assigned.
- ATP + Cytidine -> ADP + CMP + H+ in the cytosol. ATPcytidine 5-Phosphotransferase (EC 2.7.1.213, 2.7.1.48), encoded by Bacillus_velezensis_UCMB5036__.RAST.CDS.2515.
- Cytidine + GTP -> CMP + GDP + H+ in the cytosol. cytidine kinase (GTP) (EC 2.7.1.213, 2.7.1.48), encoded by Bacillus_velezensis_UCMB5036__.RAST.CDS.2515.
- ATP + CMP <-> ADP + CDP in the cytosol. Cytidylate Kinase (CMP) (EC 2.7.4.14, 2.7.4.25), encoded by Bacillus_velezensis_UCMB5036__.RAST.CDS.2142.
- ATP + CDP <-> ADP + CTP in the cytosol. Nucleoside-Diphosphate Kinase (ATP:CDP) (EC 2.7.4.6), encoded by Bacillus_velezensis_UCMB5036__.RAST.CDS.2125.
- CDP + Reduced thioredoxin -> dCDP + H2O + Oxidized thioredoxin in the cytosol. Ribonucleoside-Diphosphate Reductase (CDP) (EC 1.17.4.1), encoded by Bacillus_velezensis_UCMB5036__.RAST.CDS.1737 and Bacillus_velezensis_UCMB5036__.RAST.CDS.1738 and Bacillus_velezensis_UCMB5036__.RAST.CDS.1736.
- ATP + dCMP <-> ADP + dCDP in the cytosol. Cytidylate Kinase (dCMP) (EC 2.7.4.13, 2.7.4.14, 2.7.4.25), encoded by Bacillus_velezensis_UCMB5036__.RAST.CDS.2142.
- ATP + dCDP <-> ADP + dCTP in the cytosol. Nucleoside-Diphosphate Kinase (ATP:dCDP) (EC 2.7.4.6), encoded by Bacillus_velezensis_UCMB5036__.RAST.CDS.2125.
- ATP + Deoxyuridine -> ADP + dUMP + H+ in the cytosol. Deoxyuridine Kinase (ATP:Deoxyuridine) (EC 2.7.1.145, 2.7.1.21), encoded by Bacillus_velezensis_UCMB5036__.RAST.CDS.3512.
- dUMP + 5,10-Methylenetetrahydrofolate -> 7,8-Dihydrofolate + dTMP in the cytosol. Thymidylate Synthase (EC 2.1.1.45), encoded by Bacillus_velezensis_UCMB5036__.RAST.CDS.520 or Bacillus_velezensis_UCMB5036__.RAST.CDS.2029.
- ATP + dTMP -> ADP + dTDP in the cytosol. DTMP Kinase (EC 2.7.4.12, 2.7.4.13, 2.7.4.9), encoded by Bacillus_velezensis_UCMB5036__.RAST.CDS.31.
- ATP + dTDP <-> ADP + dTTP in the cytosol. Nucleoside-Diphosphate Kinase (ATP:dTDP) (EC 2.7.4.6), encoded by Bacillus_velezensis_UCMB5036__.RAST.CDS.2125.
- Deoxyuridine + phosphate <-> 2-Deoxy-D-ribose 1-phosphate + uracil in the cytosol. Deoxyuridine Phosphorylase (EC 2.4.2.1, 2.4.2.2, 2.4.2.3, 2.4.2.4), encoded by (Bacillus_velezensis_UCMB5036__.RAST.CDS.182 or Bacillus_velezensis_UCMB5036__.RAST.CDS.1977 or Bacillus_velezensis_UCMB5036__.RAST.CDS.2199) or Bacillus_velezensis_UCMB5036__.RAST.CDS.3743.
- ATP + GMP <-> ADP + GDP in the cytosol. Guanylate Kinase (GMP:ATP) (EC 2.7.4.8), encoded by Bacillus_velezensis_UCMB5036__.RAST.CDS.1559.
- GMP + 2 H+ + NADPH -> IMP + NADP+ + Ammonium in the cytosol. GMP Reductase (EC 1.7.1.7), encoded by Bacillus_velezensis_UCMB5036__.RAST.CDS.2978.
- L-aspartate + GTP + IMP -> N6-(1,2-Dicarboxyethyl)-AMP + GDP + 2 H+ + phosphate in the cytosol. Adenylosuccinate Synthase (EC 6.3.4.4), encoded by Bacillus_velezensis_UCMB5036__.RAST.CDS.3844.
- H2O + IMP + NAD+ -> H+ + NADH + Xanthosine 5-phosphate in the cytosol. IMP Dehydrogenase (EC 1.1.1.205), encoded by Bacillus_velezensis_UCMB5036__.RAST.CDS.9.
- H2O + Xanthosine 5-phosphate -> phosphate + xanthosine in the cytosol. 5-Nucleotidase (XMP) (EC 3.1.3.5), encoded by Bacillus_velezensis_UCMB5036__.RAST.CDS.745 or Bacillus_velezensis_UCMB5036__.RAST.CDS.880.
- phosphate + xanthosine <-> alpha-D-Ribose 1-phosphate + Xanthine in the cytosol. Purine-Nucleoside Phosphorylase (Xanthosine) (EC 2.4.2.-, 2.4.2.1), encoded by Bacillus_velezensis_UCMB5036__.RAST.CDS.2199 or Bacillus_velezensis_UCMB5036__.RAST.CDS.1977 or Bacillus_velezensis_UCMB5036__.RAST.CDS.182.
- Adenosine + phosphate <-> Adenine + alpha-D-Ribose 1-phosphate in the cytosol. Purine-Nucleoside Phosphorylase (Adenosine) (EC 2.4.2.1), encoded by Bacillus_velezensis_UCMB5036__.RAST.CDS.182 or Bacillus_velezensis_UCMB5036__.RAST.CDS.1977 or Bacillus_velezensis_UCMB5036__.RAST.CDS.2199.
- Adenine + H2O + H+ -> Hypoxanthine + Ammonium in the cytosol. adenine deaminase (EC 3.5.4.2), encoded by Bacillus_velezensis_UCMB5036__.RAST.CDS.1428 or Bacillus_velezensis_UCMB5036__.RAST.CDS.644.
- H2O + Hypoxanthine + NAD+ -> H+ + NADH + Xanthine in the cytosol. hypoxanthine dehydrogenase (EC 1.17.1.4), encoded by Bacillus_velezensis_UCMB5036__.RAST.CDS.3800 or Bacillus_velezensis_UCMB5036__.RAST.CDS.3799 or Bacillus_velezensis_UCMB5036__.RAST.CDS.3798.
- ATP + GDP <-> ADP + GTP in the cytosol. Nucleoside-Diphosphate Kinase (ATP:GDP) (EC 2.7.4.6), encoded by Bacillus_velezensis_UCMB5036__.RAST.CDS.2125.
- ATP + UDP <-> ADP + UTP in the cytosol. Nucleoside-Diphosphate Kinase (ATP:UDP) (EC 2.7.4.6), encoded by Bacillus_velezensis_UCMB5036__.RAST.CDS.2125.
- ATP + Ammonium + UTP -> ADP + CTP + 2 H+ + phosphate in the cytosol. CTP Synthase (NH3) (EC 6.3.4.2), encoded by Bacillus_velezensis_UCMB5036__.RAST.CDS.3522.
- Cytidine + UTP -> CMP + H+ + UDP in the cytosol. UTPcytidine 5-phosphotransferase (EC 2.7.1.48), encoded by Bacillus_velezensis_UCMB5036__.RAST.CDS.2515.
- AMP + H2O -> Adenosine + phosphate in the cytosol. 5-Nucleotidase (AMP) (EC 3.1.3.5), encoded by Bacillus_velezensis_UCMB5036__.RAST.CDS.880 or Bacillus_velezensis_UCMB5036__.RAST.CDS.745.
- GMP + H2O -> Guanosine + phosphate in the cytosol. 5-Nucleotidase (GMP) (EC 3.1.3.5), encoded by Bacillus_velezensis_UCMB5036__.RAST.CDS.880 or Bacillus_velezensis_UCMB5036__.RAST.CDS.745.
- ADP + Reduced thioredoxin -> dADP + H2O + Oxidized thioredoxin in the cytosol. Ribonucleoside-Diphosphate Reductase (ADP) (EC 1.17.4.1), encoded by Bacillus_velezensis_UCMB5036__.RAST.CDS.1736 and Bacillus_velezensis_UCMB5036__.RAST.CDS.1737 and Bacillus_velezensis_UCMB5036__.RAST.CDS.1738.
- dATP + GMP <-> dADP + GDP in the cytosol. guanylate kinase (GMPdATP) (EC 2.7.4.8), encoded by Bacillus_velezensis_UCMB5036__.RAST.CDS.1559.
- ATP + dADP <-> ADP + dATP in the cytosol. Nucleoside-Diphosphate Kinase (ATP:dADP) (EC 2.7.4.6), encoded by Bacillus_velezensis_UCMB5036__.RAST.CDS.2125.
- ATP + dAMP(2-) <-> ADP + dADP in the cytosol. ATP:AMP Phosphotransferase Ec:2.7.4.11, encoded by Bacillus_velezensis_UCMB5036__.RAST.CDS.141.
- GDP + Reduced thioredoxin -> dGDP + H2O + Oxidized thioredoxin in the cytosol. Ribonucleoside-Diphosphate Reductase (GDP) (EC 1.17.4.1), encoded by Bacillus_velezensis_UCMB5036__.RAST.CDS.1736 and Bacillus_velezensis_UCMB5036__.RAST.CDS.1738 and Bacillus_velezensis_UCMB5036__.RAST.CDS.1737.
- ATP + dGMP <-> ADP + dGDP in the cytosol. Deoxyguanylate Kinase (dGMP:ATP) (EC 2.7.4.12, 2.7.4.13, 2.7.4.8), encoded by Bacillus_velezensis_UCMB5036__.RAST.CDS.1559.
- ATP + dGDP <-> ADP + dGTP in the cytosol. Nucleoside-Diphosphate Kinase (ATP:dGDP) (EC 2.7.4.6), encoded by Bacillus_velezensis_UCMB5036__.RAST.CDS.2125.
- Reduced thioredoxin + UDP -> dUDP + H2O + Oxidized thioredoxin in the cytosol. Ribonucleoside-Diphosphate Reductase (UDP) (EC 1.17.4.1), encoded by Bacillus_velezensis_UCMB5036__.RAST.CDS.1736 and Bacillus_velezensis_UCMB5036__.RAST.CDS.1738 and Bacillus_velezensis_UCMB5036__.RAST.CDS.1737.
- ATP + dUDP <-> ADP + dUTP in the cytosol. Nucleoside-Diphosphate Kinase (ATP:dUDP) (EC 2.7.4.6), encoded by Bacillus_velezensis_UCMB5036__.RAST.CDS.2125.
- ATP + H+ + sulfate -> 5-adenylyl sulfate(2-) + Diphosphate in the cytosol. Sulfate Adenylyltransferase (EC 2.7.7.4), encoded by Bacillus_velezensis_UCMB5036__.RAST.CDS.1549.
- 5-adenylyl sulfate(2-) + ATP -> ADP + H+ + Phosphoadenosine phosphosulfate in the cytosol. Adenylyl-Sulfate Kinase (EC 2.7.1.25), encoded by Bacillus_velezensis_UCMB5036__.RAST.CDS.1550.
- ATP + Thymidine -> ADP + dTMP + H+ in the cytosol. Thymidine Kinase (ATP:Thymidine) (EC 2.7.1.145, 2.7.1.21), encoded by Bacillus_velezensis_UCMB5036__.RAST.CDS.3512.
- ATP + UMP -> ADP + UDP in the cytosol. uridylate kinase (UMP) (EC 2.7.4.22), no gene assigned.
- Cytidine + ITP(3-) -> CMP + H+ + IDP(3-) in the cytosol. ITPcytidine 5-phosphotransferase (EC 2.7.4.14), encoded by Bacillus_velezensis_UCMB5036__.RAST.CDS.2142.
- ATP + IDP(3-) <-> ADP + ITP(3-) in the cytosol. Nucleoside-Diphosphate Kinase (ATP:IDP) (EC 2.7.4.6), encoded by Bacillus_velezensis_UCMB5036__.RAST.CDS.2125.
- ATP + 2-deoxyadenosine -> ADP + dAMP(2-) + H+ in the cytosol. Deoxyadenosine Kinase (EC 2.7.1.145, 2.7.1.74, 2.7.1.76), encoded by (Bacillus_velezensis_UCMB5036__.RAST.CDS.17 or Bacillus_velezensis_UCMB5036__.RAST.CDS.16) and (Bacillus_velezensis_UCMB5036__.RAST.CDS.16 or Bacillus_velezensis_UCMB5036__.RAST.CDS.17).
- dAMP(2-) + H2O -> 2-deoxyadenosine + phosphate in the cytosol. 5-Nucleotidase (dAMP) (EC 3.1.3.5, 3.1.3.89), encoded by Bacillus_velezensis_UCMB5036__.RAST.CDS.745 or Bacillus_velezensis_UCMB5036__.RAST.CDS.880.
- dGMP + H2O -> Deoxyguanosine + phosphate in the cytosol. 5-Nucleotidase (dGMP) (EC 3.1.3.5, 3.1.3.89), encoded by Bacillus_velezensis_UCMB5036__.RAST.CDS.880 or Bacillus_velezensis_UCMB5036__.RAST.CDS.745.
- ATP + Deoxyguanosine -> ADP + dGMP + H+ in the cytosol. ATP:Deoxyguanosine 5-Phosphotransferase (EC 2.7.1.113), encoded by (Bacillus_velezensis_UCMB5036__.RAST.CDS.17 or Bacillus_velezensis_UCMB5036__.RAST.CDS.16) and (Bacillus_velezensis_UCMB5036__.RAST.CDS.17 or Bacillus_velezensis_UCMB5036__.RAST.CDS.16).

Genes: Bacillus_velezensis_UCMB5036__.RAST.CDS.745, Bacillus_velezensis_UCMB5036__.RAST.CDS.1428, Bacillus_velezensis_UCMB5036__.RAST.CDS.644, Bacillus_velezensis_UCMB5036__.RAST.CDS.141, Bacillus_velezensis_UCMB5036__.RAST.CDS.1106, Bacillus_velezensis_UCMB5036__.RAST.CDS.2213, Bacillus_velezensis_UCMB5036__.RAST.CDS.1550, Bacillus_velezensis_UCMB5036__.RAST.CDS.3844, Bacillus_velezensis_UCMB5036__.RAST.CDS.3522, Bacillus_velezensis_UCMB5036__.RAST.CDS.2515, Bacillus_velezensis_UCMB5036__.RAST.CDS.2142, Bacillus_velezensis_UCMB5036__.RAST.CDS.17, Bacillus_velezensis_UCMB5036__.RAST.CDS.16, Bacillus_velezensis_UCMB5036__.RAST.CDS.1559, Bacillus_velezensis_UCMB5036__.RAST.CDS.31, Bacillus_velezensis_UCMB5036__.RAST.CDS.3512, Bacillus_velezensis_UCMB5036__.RAST.CDS.182, Bacillus_velezensis_UCMB5036__.RAST.CDS.1977, Bacillus_velezensis_UCMB5036__.RAST.CDS.2199, Bacillus_velezensis_UCMB5036__.RAST.CDS.3743, Bacillus_velezensis_UCMB5036__.RAST.CDS.2978, Bacillus_velezensis_UCMB5036__.RAST.CDS.3800, Bacillus_velezensis_UCMB5036__.RAST.CDS.3799, Bacillus_velezensis_UCMB5036__.RAST.CDS.3798, Bacillus_velezensis_UCMB5036__.RAST.CDS.9, Bacillus_velezensis_UCMB5036__.RAST.CDS.2125, Bacillus_velezensis_UCMB5036__.RAST.CDS.880, Bacillus_velezensis_UCMB5036__.RAST.CDS.1736, Bacillus_velezensis_UCMB5036__.RAST.CDS.1737, Bacillus_velezensis_UCMB5036__.RAST.CDS.1738, Bacillus_velezensis_UCMB5036__.RAST.CDS.1549, Bacillus_velezensis_UCMB5036__.RAST.CDS.520, Bacillus_velezensis_UCMB5036__.RAST.CDS.2029